CS_bin_18_pep (JianfengLiu1/Biohydrogen_GEMs_iMeta): Secondary transporters
Organism: an organism or community that the file does not name
3 reactions and 1 gene.
The model file names no subsystems; reactions are grouped by the subsystem or pathway that their identifiers have in BiGG, VMH, KEGG or MetaCyc, so a group may be only a fragment of its pathway.

- 4-aminobenzoate-glutamate [extracellular space] + H+ [extracellular space] => 4-aminobenzoate-glutamate [cytosol] + H+ [cytosol]. ABG4t2, no gene assigned.
- H+ [extracellular space] + Sodium [extracellular space] => H+ [cytosol] + Sodium [cytosol]. NAt6, encoded by CS_bin_18_GM002231.
- H+ [extracellular space] + D-Sorbitol [extracellular space] => H+ [cytosol] + D-Sorbitol [cytosol]. D sorbitol transport in via proton symport, no gene assigned.